AGORA 1.03 Campylobacter coli JV20: genome-scale metabolic model of Campylobacter coli JV20
AGORA reconstructs the metabolism of human gut microbes semi-automatically (Magnusdottir et al. 2017, PMID 27893703).

The model has 1009 reactions, 887 metabolites and 528 genes. Metabolites by compartment: cytosol 795, extracellular space 92.

Subsystems (reactions, genes):
- Glycerophospholipid metabolism: 164, 12
- Fatty acid synthesis: 117, 8
- Exchange/demand reaction: 104, 103
- Transport, extracellular: 99, 47
- Nucleotide interconversion: 48, 17
- Folate metabolism: 26, 12
- Citric acid cycle: 23, 19
- Cell wall biosynthesis: 22, 17
- Valine, leucine, and isoleucine metabolism: 20, 9
- Methionine and cysteine metabolism: 20, 11
- Glycolysis/gluconeogenesis: 18, 14
- Peptide metabolism: 18, 4
- Biotin metabolism: 17, 9
- Lipopolysaccharide biosynthesis: 17, 16
- Arginine and proline metabolism: 16, 14
- Pyruvate metabolism: 12, 10
- Glycine, serine, alanine, and threonine metabolism: 12, 12
- Purine synthesis: 11, 12
- Lysine metabolism: 11, 10
- Pyrimidine synthesis: 11, 11
- Histidine metabolism: 11, 8
- Phenylalanine metabolism: 11, 9
- CoA synthesis: 10, 8
- Vitamin B2 metabolism: 10, 7
- Terpenoid backbone biosynthesis: 10, 6
- Alanine and aspartate metabolism: 9, 11
- Tryptophan metabolism: 9, 7
- Reactions with no subsystem: 9, 28
- Thiamine metabolism: 8, 12
- Heme synthesis: 8, 7
- Pentose phosphate pathway: 8, 6
- Vitamin B6 metabolism: 7, 5
- Propanoate metabolism: 7, 7
- Fructose and mannose metabolism: 7, 4
- Glyoxylate and dicarboxylate metabolism: 7, 3
- Aminosugar metabolism: 7, 6
- Glutamate metabolism: 7, 5
- NAD metabolism: 7, 5
- Purine catabolism: 5, 1
- Sulfur metabolism: 5, 4
- Unassigned: 5, 3
- Urea cycle: 4, 3
- Oxidative phosphorylation: 4, 12
- Tyrosine metabolism: 4, 2
- Pyrimidine catabolism: 4, 1
- Fatty acid oxidation: 3, 5
- Pentose and glucuronate interconversions: 3, 4
- Ubiquinone and other terpenoid-quinone biosynthesis: 3, 2
- Nitrogen metabolism: 3, 6
- Tetrahydrobiopterin metabolism: 3, 4
- Others: 3, 2
- ROS detoxification: 3, 4
- Nucleotide salvage pathway: 2, 2
- Miscellaneous: 2, 1
- Cholesterol metabolism: 2, 2
- Galactose metabolism: 2, 2
- tRNA Charging: 2, 2
- Benzoate degradation: 1, 1
- Tropane, piperidine and pyridine alkaloid biosynthesis: 1, 0
- Methane metabolism: 1, 0
- Glutathione metabolism: 1, 4
- beta-Alanine metabolism: 1, 1
- Vitamin B12 metabolism: 1, 1
- Starch and sucrose metabolism: 1, 1
- Selenoamino acid metabolism: 1, 1
- Nucleotide sugar metabolism: 1, 2

Biomass reaction biomass525: 0.0078094 acyl carrier protein + 0.092476 Peptidoglycan polymer (n subunits) + 0.50006 L-alanine + 0.0078094 S-Adenosyl-L-methionine + 0.28827 L-argininium(1+) + 0.23468 L-asparagine + 0.23468 L-aspartate(1-) + 40.1701 ATP + 0.0078094 calcium(2+) + 0.0078094 Chloride + 0.0078094 Coenzyme A + 0.0078094 Co2+ + 0.12988 CTP + 0.0078094 Cu2+ + 0.08898 L-cysteine + 0.011747 dATP + 0.011747 dCTP + 0.011747 dGTP + DNA replication + 0.011747 dTTP + 0.0078094 Flavin adenine dinucleotide oxidized + 0.0078094 Fe2+ + 0.0078094 Fe3+ + 0.25601 L-glutamine + 0.25601 L-glutamate(1-) + 0.5958 Glycine + 0.2091 GTP + 34.7965 Water + 0.092623 L-histidine + 0.28255 L-isoleucine + 0.0078094 potassium + 0.43866 L-leucine + 0.33355 L-lysinium(1+) + 0.14934 L-methionine + 0.0078094 magnesium + 0.0078094 Mn2+ + 0.0078094 Nicotinamide adenine dinucleotide + 0.0078094 Nicotinamide adenine dinucleotide phosphate + 0.18056 L-phenylalanine + 0.21543 L-proline + Protein biosynthesis + 0.0078094 Pyridoxal 5-phosphate + 0.0078094 Riboflavin + RNA transcription + 0.2097 L-serine + 0.0078094 sulfate + 0.24665 L-threonine + 0.055157 L-tryptophan + 0.13425 L-tyrosine + 0.092476 Undecaprenyl diphosphate + 0.14027 UTP + 0.4116 L-valine + 0.0078094 Zinc => 0.092476 Peptidoglycan polymer (n-1 subunits) + 40 ADP + 0.0078094 apoprotein + Produced biomass + 40 proton + 39.9922 hydrogenphosphate + 0.6024 Diphosphate